Metabolic pathways - Bradyrhizobium ontarionense (part 1 of 7)
KEGG pathway boy01100
Organism: Bradyrhizobium ontarionense (Prokaryotes > Bacteria > Alphaproteobacteria > Bradyrhizobium)
Genes are placed on KEGG's reference pathway by orthology. The organism may not use every step.
Only part of this genome's gene assignments is listed here.
Class: Pathway map

Fatty acid biosynthesis, elongation (module M00083, complete in this genome)
Step 1: Acetyl-[acyl-carrier protein] + Malonyl-[acyl-carrier protein] <=> Acetoacetyl-[acp]. Acetyl-[acyl-carrier protein] + Malonyl-[acyl-carrier protein] <=> Acetoacetyl-[acp] + CO2 + Acyl-carrier protein (R04355, EC 2.3.1.41). Catalysed by 3-oxoacyl-[acyl-carrier-protein] synthase I: fabB (LQG66_23375).
Step 2: Acetoacetyl-[acp] <=> (3R)-3-Hydroxybutanoyl-[acyl-carrier protein]. Reaction R04533.
Step 3: (3R)-3-Hydroxybutanoyl-[acyl-carrier protein] <=> But-2-enoyl-[acyl-carrier protein]. (3R)-3-Hydroxybutanoyl-[acyl-carrier protein] <=> But-2-enoyl-[acyl-carrier protein] + H2O (R04428, EC 4.2.1.59). Catalysed by 3-hydroxyacyl-[acyl-carrier protein] dehydratase / trans-2-decenoyl-[acyl-carrier protein] isomerase: fabA (LQG66_12500), fabA (LQG66_23370).
Step 4: But-2-enoyl-[acyl-carrier protein] <=> Butyryl-[acp]. Butyryl-[acp] + NAD+ <=> But-2-enoyl-[acyl-carrier protein] + NADH + H+ (R04429, EC 1.3.1.9). Catalysed by enoyl-[acyl-carrier protein] reductase I: fabI (LQG66_13340), fabI (LQG66_23380). Alternatively: Butyryl-[acp] + NADP+ <=> But-2-enoyl-[acyl-carrier protein] + NADPH + H+ (R04430, EC 1.3.1.10). Catalysed by enoyl-[acyl-carrier protein] reductase I: fabI.
Step 5: Butyryl-[acp] + Malonyl-[acyl-carrier protein] <=> 3-Oxohexanoyl-[acp]. Butyryl-[acp] + Malonyl-[acyl-carrier protein] <=> 3-Oxohexanoyl-[acp] + CO2 + Acyl-carrier protein (R04952, EC 2.3.1.41). Catalysed by 3-oxoacyl-[acyl-carrier-protein] synthase I: fabB.
Step 6: 3-Oxohexanoyl-[acp] <=> (3R)-3-Hydroxyhexanoyl-[acyl-carrier protein]. Reaction R04953.
Step 7: (3R)-3-Hydroxyhexanoyl-[acyl-carrier protein] <=> trans-Hex-2-enoyl-[acp]. (3R)-3-Hydroxyhexanoyl-[acyl-carrier protein] <=> trans-Hex-2-enoyl-[acp] + H2O (R04954, EC 4.2.1.59). Catalysed by 3-hydroxyacyl-[acyl-carrier protein] dehydratase / trans-2-decenoyl-[acyl-carrier protein] isomerase: fabA.
Step 8: trans-Hex-2-enoyl-[acp] <=> Hexanoyl-[acp]. Hexanoyl-[acp] + NAD+ <=> trans-Hex-2-enoyl-[acp] + NADH + H+ (R04955, EC 1.3.1.9). Catalysed by enoyl-[acyl-carrier protein] reductase I: fabI. Alternatively: Hexanoyl-[acp] + NADP+ <=> trans-Hex-2-enoyl-[acp] + NADPH + H+ (R04956, EC 1.3.1.10). Catalysed by enoyl-[acyl-carrier protein] reductase I: fabI.
Step 9: Hexanoyl-[acp] + Malonyl-[acyl-carrier protein] <=> 3-Oxooctanoyl-[acp]. Hexanoyl-[acp] + Malonyl-[acyl-carrier protein] <=> 3-Oxooctanoyl-[acp] + CO2 + Acyl-carrier protein (R04957, EC 2.3.1.41). Catalysed by 3-oxoacyl-[acyl-carrier-protein] synthase I: fabB.
Step 10: 3-Oxooctanoyl-[acp] <=> (3R)-3-Hydroxyoctanoyl-[acyl-carrier protein]. Reaction R04536.
Step 11: (3R)-3-Hydroxyoctanoyl-[acyl-carrier protein] <=> trans-Oct-2-enoyl-[acp]. (3R)-3-Hydroxyoctanoyl-[acyl-carrier protein] <=> trans-Oct-2-enoyl-[acp] + H2O (R04537, EC 4.2.1.59). Catalysed by 3-hydroxyacyl-[acyl-carrier protein] dehydratase / trans-2-decenoyl-[acyl-carrier protein] isomerase: fabA.
Step 12: trans-Oct-2-enoyl-[acp] <=> Octanoyl-[acp]. Octanoyl-[acp] + NAD+ <=> trans-Oct-2-enoyl-[acp] + NADH + H+ (R04958, EC 1.3.1.9). Catalysed by enoyl-[acyl-carrier protein] reductase I: fabI. Alternatively: Octanoyl-[acp] + NADP+ <=> trans-Oct-2-enoyl-[acp] + NADPH + H+ (R04959, EC 1.3.1.10). Catalysed by enoyl-[acyl-carrier protein] reductase I: fabI.
Step 13: Octanoyl-[acp] + Malonyl-[acyl-carrier protein] <=> 3-Oxodecanoyl-[acp]. Octanoyl-[acp] + Malonyl-[acyl-carrier protein] <=> 3-Oxodecanoyl-[acp] + CO2 + Acyl-carrier protein (R04960, EC 2.3.1.41). Catalysed by 3-oxoacyl-[acyl-carrier-protein] synthase I: fabB.
Step 14: 3-Oxodecanoyl-[acp] <=> (3R)-3-Hydroxydecanoyl-[acyl-carrier protein]. Reaction R04534.
Step 15: (3R)-3-Hydroxydecanoyl-[acyl-carrier protein] <=> trans-Dec-2-enoyl-[acp]. (3R)-3-Hydroxydecanoyl-[acyl-carrier protein] <=> trans-Dec-2-enoyl-[acp] + H2O (R04535, EC 4.2.1.59). Catalysed by 3-hydroxyacyl-[acyl-carrier protein] dehydratase / trans-2-decenoyl-[acyl-carrier protein] isomerase: fabA.
Step 16: trans-Dec-2-enoyl-[acp] <=> Decanoyl-[acp]. Decanoyl-[acp] + NAD+ <=> trans-Dec-2-enoyl-[acp] + NADH + H+ (R04961, EC 1.3.1.9). Catalysed by enoyl-[acyl-carrier protein] reductase I: fabI. Alternatively: Decanoyl-[acp] + NADP+ <=> trans-Dec-2-enoyl-[acp] + NADPH + H+ (R04962, EC 1.3.1.10). Catalysed by enoyl-[acyl-carrier protein] reductase I: fabI.
Step 17: Decanoyl-[acp] + Malonyl-[acyl-carrier protein] <=> 3-Oxododecanoyl-[acp]. Decanoyl-[acp] + Malonyl-[acyl-carrier protein] <=> 3-Oxododecanoyl-[acp] + CO2 + Acyl-carrier protein (R04963, EC 2.3.1.41). Catalysed by 3-oxoacyl-[acyl-carrier-protein] synthase I: fabB.
Step 18: 3-Oxododecanoyl-[acp] <=> (3R)-3-Hydroxydodecanoyl-[acyl-carrier protein]. Reaction R04964.
Step 19: (3R)-3-Hydroxydodecanoyl-[acyl-carrier protein] <=> trans-Dodec-2-enoyl-[acp]. (3R)-3-Hydroxydodecanoyl-[acyl-carrier protein] <=> trans-Dodec-2-enoyl-[acp] + H2O (R04965, EC 4.2.1.59). Catalysed by 3-hydroxyacyl-[acyl-carrier protein] dehydratase / trans-2-decenoyl-[acyl-carrier protein] isomerase: fabA.
Step 20: trans-Dodec-2-enoyl-[acp] <=> Dodecanoyl-[acyl-carrier protein]. Dodecanoyl-[acyl-carrier protein] + NAD+ <=> trans-Dodec-2-enoyl-[acp] + NADH + H+ (R04724, EC 1.3.1.9). Catalysed by enoyl-[acyl-carrier protein] reductase I: fabI. Alternatively: Dodecanoyl-[acyl-carrier protein] + NADP+ <=> trans-Dodec-2-enoyl-[acp] + NADPH + H+ (R04725, EC 1.3.1.10). Catalysed by enoyl-[acyl-carrier protein] reductase I: fabI.
Step 21: Dodecanoyl-[acyl-carrier protein] + Malonyl-[acyl-carrier protein] <=> 3-Oxotetradecanoyl-[acp]. Dodecanoyl-[acyl-carrier protein] + Malonyl-[acyl-carrier protein] <=> 3-Oxotetradecanoyl-[acp] + CO2 + Acyl-carrier protein (R04726, EC 2.3.1.41). Catalysed by 3-oxoacyl-[acyl-carrier-protein] synthase I: fabB.
Step 22: 3-Oxotetradecanoyl-[acp] <=> (3R)-3-Hydroxytetradecanoyl-[acyl-carrier protein]. Reaction R04566.
Step 23: (3R)-3-Hydroxytetradecanoyl-[acyl-carrier protein] <=> trans-Tetradec-2-enoyl-[acp]. (3R)-3-Hydroxytetradecanoyl-[acyl-carrier protein] <=> trans-Tetradec-2-enoyl-[acp] + H2O (R04568, EC 4.2.1.59). Catalysed by 3-hydroxyacyl-[acyl-carrier protein] dehydratase / trans-2-decenoyl-[acyl-carrier protein] isomerase: fabA.
Step 24: trans-Tetradec-2-enoyl-[acp] <=> Tetradecanoyl-[acp]. Tetradecanoyl-[acp] + NAD+ <=> trans-Tetradec-2-enoyl-[acp] + NADH + H+ (R04966, EC 1.3.1.9). Catalysed by enoyl-[acyl-carrier protein] reductase I: fabI. Alternatively: Tetradecanoyl-[acp] + NADP+ <=> trans-Tetradec-2-enoyl-[acp] + NADPH + H+ (R04967, EC 1.3.1.10). Catalysed by enoyl-[acyl-carrier protein] reductase I: fabI.
Step 25: Tetradecanoyl-[acp] + Malonyl-[acyl-carrier protein] <=> 3-Oxohexadecanoyl-[acp]. Tetradecanoyl-[acp] + Malonyl-[acyl-carrier protein] <=> 3-Oxohexadecanoyl-[acp] + CO2 + Acyl-carrier protein (R04968, EC 2.3.1.41). Catalysed by 3-oxoacyl-[acyl-carrier-protein] synthase I: fabB.
Step 26: 3-Oxohexadecanoyl-[acp] <=> (3R)-3-Hydroxypalmitoyl-[acyl-carrier protein]. Reaction R04543.
Step 27: (3R)-3-Hydroxypalmitoyl-[acyl-carrier protein] <=> trans-Hexadec-2-enoyl-[acp]. (3R)-3-Hydroxypalmitoyl-[acyl-carrier protein] <=> trans-Hexadec-2-enoyl-[acp] + H2O (R04544, EC 4.2.1.59). Catalysed by 3-hydroxyacyl-[acyl-carrier protein] dehydratase / trans-2-decenoyl-[acyl-carrier protein] isomerase: fabA.
Step 28: trans-Hexadec-2-enoyl-[acp] <=> Hexadecanoyl-[acp]. Hexadecanoyl-[acp] + NAD+ <=> trans-Hexadec-2-enoyl-[acp] + NADH + H+ (R04969, EC 1.3.1.9). Catalysed by enoyl-[acyl-carrier protein] reductase I: fabI. Alternatively: Hexadecanoyl-[acp] + NADP+ <=> trans-Hexadec-2-enoyl-[acp] + NADPH + H+ (R04970, EC 1.3.1.10). Catalysed by enoyl-[acyl-carrier protein] reductase I: fabI.

beta-Oxidation (module M00087, complete in this genome)
Step 1: Palmitoyl-CoA <=> trans-Hexadec-2-enoyl-CoA. Palmitoyl-CoA + FAD <=> trans-Hexadec-2-enoyl-CoA + FADH2 (R01279, EC 1.3.8.7). Catalysed by acyl-CoA dehydrogenase: LQG66_01460, LQG66_05190, LQG66_09380, LQG66_11485, LQG66_17080, LQG66_24695, LQG66_26550, LQG66_26670.
Step 2: trans-Hexadec-2-enoyl-CoA <=> (S)-3-Hydroxyhexadecanoyl-CoA. (S)-3-Hydroxyhexadecanoyl-CoA <=> trans-Hexadec-2-enoyl-CoA + H2O (R04738, EC 4.2.1.17). Catalysed by enoyl-CoA hydratase: LQG66_11060; 3-hydroxyacyl-CoA dehydrogenase / enoyl-CoA hydratase / 3-hydroxybutyryl-CoA epimerase: LQG66_27455.
Step 3: (S)-3-Hydroxyhexadecanoyl-CoA <=> 3-Oxopalmitoyl-CoA. (S)-3-Hydroxyhexadecanoyl-CoA + NAD+ <=> 3-Oxopalmitoyl-CoA + NADH + H+ (R04737, EC 1.1.1.35). Catalysed by 3-hydroxyacyl-CoA dehydrogenase / enoyl-CoA hydratase / 3-hydroxybutyryl-CoA epimerase: LQG66_27455; 3-hydroxyacyl-CoA dehydrogenase: LQG66_19890.
Step 4: 3-Oxopalmitoyl-CoA <=> Tetradecanoyl-CoA + Acetyl-CoA. Tetradecanoyl-CoA + Acetyl-CoA <=> CoA + 3-Oxopalmitoyl-CoA (R03991, EC 2.3.1.16). Catalysed by acetyl-CoA acyltransferase: LQG66_19880, LQG66_20140.
Step 5: Tetradecanoyl-CoA <=> trans-Tetradec-2-enoyl-CoA. Tetradecanoyl-CoA + FAD <=> trans-Tetradec-2-enoyl-CoA + FADH2 (R03990, EC 1.3.8.7). Catalysed by acyl-CoA dehydrogenase: LQG66_01460, LQG66_05190, LQG66_09380, LQG66_11485, LQG66_17080, LQG66_24695, LQG66_26550, LQG66_26670.
Step 6: trans-Tetradec-2-enoyl-CoA <=> (S)-3-Hydroxytetradecanoyl-CoA. (S)-3-Hydroxytetradecanoyl-CoA <=> trans-Tetradec-2-enoyl-CoA + H2O (R04740, EC 4.2.1.17). Catalysed by enoyl-CoA hydratase: LQG66_11060; 3-hydroxyacyl-CoA dehydrogenase / enoyl-CoA hydratase / 3-hydroxybutyryl-CoA epimerase: LQG66_27455.
Step 7: (S)-3-Hydroxytetradecanoyl-CoA <=> 3-Oxotetradecanoyl-CoA. (S)-3-Hydroxytetradecanoyl-CoA + NAD+ <=> 3-Oxotetradecanoyl-CoA + NADH (R04739, EC 1.1.1.35). Catalysed by 3-hydroxyacyl-CoA dehydrogenase / enoyl-CoA hydratase / 3-hydroxybutyryl-CoA epimerase: LQG66_27455; 3-hydroxyacyl-CoA dehydrogenase: LQG66_19890.
Step 8: 3-Oxotetradecanoyl-CoA <=> Lauroyl-CoA + Acetyl-CoA. Lauroyl-CoA + Acetyl-CoA <=> CoA + 3-Oxotetradecanoyl-CoA (R03858, EC 2.3.1.16). Catalysed by acetyl-CoA acyltransferase: LQG66_19880, LQG66_20140.
Step 9: Lauroyl-CoA <=> 2-trans-Dodecenoyl-CoA. Lauroyl-CoA + FAD <=> 2-trans-Dodecenoyl-CoA + FADH2 (R03857, EC 1.3.8.7). Catalysed by acyl-CoA dehydrogenase: LQG66_01460, LQG66_05190, LQG66_09380, LQG66_11485, LQG66_17080, LQG66_24695, LQG66_26550, LQG66_26670.
Step 10: 2-trans-Dodecenoyl-CoA <=> (S)-3-Hydroxydodecanoyl-CoA. (S)-3-Hydroxydodecanoyl-CoA <=> 2-trans-Dodecenoyl-CoA + H2O (R04170, EC 4.2.1.17). Catalysed by enoyl-CoA hydratase: LQG66_11060; 3-hydroxyacyl-CoA dehydrogenase / enoyl-CoA hydratase / 3-hydroxybutyryl-CoA epimerase: LQG66_27455.
Step 11: (S)-3-Hydroxydodecanoyl-CoA <=> 3-Oxododecanoyl-CoA. (S)-3-Hydroxydodecanoyl-CoA + NAD+ <=> 3-Oxododecanoyl-CoA + NADH + H+ (R04741, EC 1.1.1.35). Catalysed by 3-hydroxyacyl-CoA dehydrogenase / enoyl-CoA hydratase / 3-hydroxybutyryl-CoA epimerase: LQG66_27455; 3-hydroxyacyl-CoA dehydrogenase: LQG66_19890.
Step 12: 3-Oxododecanoyl-CoA <=> Decanoyl-CoA + Acetyl-CoA. Decanoyl-CoA + Acetyl-CoA <=> CoA + 3-Oxododecanoyl-CoA (R04742, EC 2.3.1.16). Catalysed by acetyl-CoA acyltransferase: LQG66_19880, LQG66_20140.
Step 13: Decanoyl-CoA <=> trans-Dec-2-enoyl-CoA. Decanoyl-CoA + FAD <=> trans-Dec-2-enoyl-CoA + FADH2 (R04754, EC 1.3.8.7). Catalysed by acyl-CoA dehydrogenase: LQG66_01460, LQG66_05190, LQG66_09380, LQG66_11485, LQG66_17080, LQG66_24695, LQG66_26550, LQG66_26670.
Step 14: trans-Dec-2-enoyl-CoA <=> (S)-Hydroxydecanoyl-CoA. (S)-Hydroxydecanoyl-CoA <=> trans-Dec-2-enoyl-CoA + H2O (R04744, EC 4.2.1.17). Catalysed by enoyl-CoA hydratase: LQG66_11060; 3-hydroxyacyl-CoA dehydrogenase / enoyl-CoA hydratase / 3-hydroxybutyryl-CoA epimerase: LQG66_27455.
Step 15: (S)-Hydroxydecanoyl-CoA <=> 3-Oxodecanoyl-CoA. (S)-Hydroxydecanoyl-CoA + NAD+ <=> 3-Oxodecanoyl-CoA + NADH + H+ (R04743, EC 1.1.1.35). Catalysed by 3-hydroxyacyl-CoA dehydrogenase: LQG66_19890.
Step 16: 3-Oxodecanoyl-CoA <=> Octanoyl-CoA + Acetyl-CoA. Octanoyl-CoA + Acetyl-CoA <=> CoA + 3-Oxodecanoyl-CoA (R03778, EC 2.3.1.16). Catalysed by acetyl-CoA acyltransferase: LQG66_19880, LQG66_20140.
Step 17: Octanoyl-CoA <=> trans-Oct-2-enoyl-CoA. Octanoyl-CoA + FAD <=> trans-Oct-2-enoyl-CoA + FADH2 (R03777, EC 1.3.8.7). Catalysed by acyl-CoA dehydrogenase: LQG66_01460, LQG66_05190, LQG66_09380, LQG66_11485, LQG66_17080, LQG66_24695, LQG66_26550, LQG66_26670.
Step 18: trans-Oct-2-enoyl-CoA <=> (S)-3-Hydroxyoctanoyl-CoA. (S)-3-Hydroxyoctanoyl-CoA <=> trans-Oct-2-enoyl-CoA + H2O (R04746, EC 4.2.1.17). Catalysed by enoyl-CoA hydratase: LQG66_11060; 3-hydroxyacyl-CoA dehydrogenase / enoyl-CoA hydratase / 3-hydroxybutyryl-CoA epimerase: LQG66_27455.
Step 19: (S)-3-Hydroxyoctanoyl-CoA <=> 3-Oxooctanoyl-CoA. (S)-3-Hydroxyoctanoyl-CoA + NAD+ <=> 3-Oxooctanoyl-CoA + NADH + H+ (R04745, EC 1.1.1.35). Catalysed by 3-hydroxyacyl-CoA dehydrogenase / enoyl-CoA hydratase / 3-hydroxybutyryl-CoA epimerase: LQG66_27455; 3-hydroxyacyl-CoA dehydrogenase: LQG66_19890.
Step 20: 3-Oxooctanoyl-CoA <=> Hexanoyl-CoA + Acetyl-CoA. Hexanoyl-CoA + Acetyl-CoA <=> CoA + 3-Oxooctanoyl-CoA (R04747, EC 2.3.1.16). Catalysed by acetyl-CoA acyltransferase: LQG66_19880, LQG66_20140.
Step 21: Hexanoyl-CoA <=> trans-Hex-2-enoyl-CoA. Hexanoyl-CoA + FAD <=> trans-Hex-2-enoyl-CoA + FADH2 (R04751, EC 1.3.8.7). Catalysed by acyl-CoA dehydrogenase: LQG66_01460, LQG66_05190, LQG66_09380, LQG66_11485, LQG66_17080, LQG66_24695, LQG66_26550, LQG66_26670.
Step 22: trans-Hex-2-enoyl-CoA <=> (S)-Hydroxyhexanoyl-CoA. (S)-Hydroxyhexanoyl-CoA <=> trans-Hex-2-enoyl-CoA + H2O (R04749, EC 4.2.1.17). Catalysed by enoyl-CoA hydratase: LQG66_11060; 3-hydroxyacyl-CoA dehydrogenase / enoyl-CoA hydratase / 3-hydroxybutyryl-CoA epimerase: LQG66_27455.
Step 23: (S)-Hydroxyhexanoyl-CoA <=> 3-Oxohexanoyl-CoA. (S)-Hydroxyhexanoyl-CoA + NAD+ <=> 3-Oxohexanoyl-CoA + NADH + H+ (R04748, EC 1.1.1.35). Catalysed by 3-hydroxyacyl-CoA dehydrogenase / enoyl-CoA hydratase / 3-hydroxybutyryl-CoA epimerase: LQG66_27455; 3-hydroxyacyl-CoA dehydrogenase: LQG66_19890.
Step 24: 3-Oxohexanoyl-CoA <=> Butanoyl-CoA + Acetyl-CoA. Acetyl-CoA + Butanoyl-CoA <=> CoA + 3-Oxohexanoyl-CoA (R01177, EC 2.3.1.16, 2.3.1.9). Catalysed by acetyl-CoA C-acetyltransferase: LQG66_01050, LQG66_01400, LQG66_01495, LQG66_08860, LQG66_11545, LQG66_12380, LQG66_19880, LQG66_20140, LQG66_24300, LQG66_27450.
Step 25: Butanoyl-CoA <=> Crotonoyl-CoA. Butanoyl-CoA + FAD <=> FADH2 + Crotonoyl-CoA (R01175, EC 1.3.8.7). Catalysed by acyl-CoA dehydrogenase: LQG66_01460, LQG66_05190, LQG66_09380, LQG66_11485, LQG66_17080, LQG66_24695, LQG66_26550, LQG66_26670.
Step 26: Crotonoyl-CoA <=> (S)-3-Hydroxybutanoyl-CoA. (S)-3-Hydroxybutanoyl-CoA <=> Crotonoyl-CoA + H2O (R03026, EC 4.2.1.150, 4.2.1.17). Catalysed by enoyl-CoA hydratase: LQG66_11060; short-chain-enoyl-CoA hydratase: LQG66_31115; 3-hydroxyacyl-CoA dehydrogenase / enoyl-CoA hydratase / 3-hydroxybutyryl-CoA epimerase: LQG66_27455.
Step 27: (S)-3-Hydroxybutanoyl-CoA <=> Acetoacetyl-CoA. (S)-3-Hydroxybutanoyl-CoA + NAD+ <=> Acetoacetyl-CoA + NADH + H+ (R01975, EC 1.1.1.35). Catalysed by 3-hydroxyacyl-CoA dehydrogenase / enoyl-CoA hydratase / 3-hydroxybutyryl-CoA epimerase: LQG66_27455; 3-hydroxyacyl-CoA dehydrogenase: LQG66_19890.
Step 28: Acetoacetyl-CoA <=> Acetyl-CoA. 2 Acetyl-CoA <=> CoA + Acetoacetyl-CoA (R00238, EC 2.3.1.16, 2.3.1.9). Catalysed by acetyl-CoA C-acetyltransferase: LQG66_01050, LQG66_01400, LQG66_01495, LQG66_08860, LQG66_11545, LQG66_12380, LQG66_19880, LQG66_20140, LQG66_24300, LQG66_27450.

Citrate cycle (TCA cycle, Krebs cycle) (module M00009, complete in this genome)
Step 1: Acetyl-CoA + Oxaloacetate <=> Citrate. Citrate + CoA <=> Acetyl-CoA + H2O + Oxaloacetate (R00351, EC 2.3.3.1, 2.3.3.5). Catalysed by citrate synthase: gltA (LQG66_06720), LQG66_24540, LQG66_24545; 2-methylcitrate synthase: prpC (LQG66_25755).
Step 2: Citrate <=> Isocitrate. Citrate <=> cis-Aconitate + H2O (R01325, EC 4.2.1.3). Catalysed by aconitate hydratase A / 2-methylisocitrate dehydratase: acnA (LQG66_21740). Then: Isocitrate <=> cis-Aconitate + H2O (R01900, EC 4.2.1.3). Catalysed by aconitate hydratase A / 2-methylisocitrate dehydratase: acnA. Alternatively: Citrate <=> Isocitrate (R01324, EC 4.2.1.3). Catalysed by aconitate hydratase A / 2-methylisocitrate dehydratase: acnA.
Step 3: Isocitrate <=> 2-Oxoglutarate. Isocitrate + NADP+ <=> Oxalosuccinate + NADPH + H+ (R01899, EC 1.1.1.42). Catalysed by isocitrate dehydrogenase: LQG66_36445. Then: Oxalosuccinate <=> 2-Oxoglutarate + CO2 (R00268, EC 1.1.1.42). Catalysed by isocitrate dehydrogenase: LQG66_36445. Alternatively: Isocitrate + NADP+ <=> 2-Oxoglutarate + CO2 + NADPH + H+ (R00267, EC 1.1.1.42). Catalysed by isocitrate dehydrogenase: LQG66_36445.
Step 4: 2-Oxoglutarate + Enzyme N6-(lipoyl)lysine => [Dihydrolipoyllysine-residue succinyltransferase] S-succinyldihydrolipoyllysine. 2-Oxoglutarate + Thiamin diphosphate <=> 3-Carboxy-1-hydroxypropyl-ThPP + CO2 (R00621, EC 1.2.4.2). Catalysed by 2-oxoglutarate dehydrogenase E1 component: LQG66_21670. Then: 3-Carboxy-1-hydroxypropyl-ThPP + Enzyme N6-(lipoyl)lysine <=> [Dihydrolipoyllysine-residue succinyltransferase] S-succinyldihydrolipoyllysine + Thiamin diphosphate (R03316, EC 1.2.4.2). Catalysed by 2-oxoglutarate dehydrogenase E1 component: LQG66_21670. Alternatively: 2-Oxoglutarate + Enzyme N6-(lipoyl)lysine <=> [Dihydrolipoyllysine-residue succinyltransferase] S-succinyldihydrolipoyllysine + CO2 (R01700, EC 1.2.4.2). Catalysed by 2-oxoglutarate dehydrogenase E1 component: LQG66_21670.
Step 5: [Dihydrolipoyllysine-residue succinyltransferase] S-succinyldihydrolipoyllysine => Succinyl-CoA + Enzyme N6-(dihydrolipoyl)lysine. Succinyl-CoA + Enzyme N6-(dihydrolipoyl)lysine <=> CoA + [Dihydrolipoyllysine-residue succinyltransferase] S-succinyldihydrolipoyllysine (R02570, EC 2.3.1.61). Catalysed by 2-oxoglutarate dehydrogenase E2 component (dihydrolipoamide succinyltransferase): odhB (LQG66_21665).
Step 6: Enzyme N6-(dihydrolipoyl)lysine <=> Enzyme N6-(lipoyl)lysine. Enzyme N6-(dihydrolipoyl)lysine + NAD+ <=> Enzyme N6-(lipoyl)lysine + NADH + H+ (R07618, EC 1.8.1.4). Catalysed by dihydrolipoyl dehydrogenase: lpdA (LQG66_06460), lpdA (LQG66_12810), lpdA (LQG66_21655).
* Alternative to steps 4-5: 2-Oxoglutarate <=> Succinyl-CoA. 2 Reduced ferredoxin + Succinyl-CoA + CO2 + 2 H+ <=> 2 Oxidized ferredoxin + 2-Oxoglutarate + CoA (R01197, EC 1.2.7.11, 1.2.7.3). Catalysed by 2-oxoglutarate/2-oxoacid ferredoxin oxidoreductase subunit alpha: LQG66_32125; 2-oxoglutarate/2-oxoacid ferredoxin oxidoreductase subunit beta: LQG66_32120.
Step 7: Succinyl-CoA <=> Succinate. ATP + Succinate + CoA <=> ADP + Orthophosphate + Succinyl-CoA (R00405, EC 6.2.1.5). Catalysed by succinyl-CoA synthetase alpha subunit: sucD (LQG66_21675); succinyl-CoA synthetase beta subunit: sucC (LQG66_21685). Alternatively: Succinyl-CoA + Acetate <=> Acetyl-CoA + Succinate (R10343, EC 2.8.3.18). Catalysed by succinyl-CoA:acetate CoA-transferase: LQG66_10825.
Step 8: Succinate <=> Fumarate. Quinone + Succinate <=> Hydroquinone + Fumarate (R02164, EC 1.3.5.1). Catalysed by succinate dehydrogenase flavoprotein subunit: sdhA (LQG66_22525); succinate dehydrogenase iron-sulfur subunit: LQG66_22520; succinate dehydrogenase cytochrome b subunit: sdhC (LQG66_22535); succinate dehydrogenase membrane anchor subunit: sdhD (LQG66_22530); succinate dehydrogenase flavoprotein subunit: frdA (LQG66_28765); succinate dehydrogenase iron-sulfur subunit: LQG66_28770; succinate dehydrogenase subunit C: LQG66_28775; succinate dehydrogenase subunit D: frdD (LQG66_28780).
Step 9: Fumarate <=> (S)-Malate. (S)-Malate <=> Fumarate + H2O (R01082, EC 4.2.1.2). Catalysed by fumarate hydratase, class I: LQG66_36175; fumarate hydratase, class II: fumC (LQG66_33230).
Step 10: (S)-Malate <=> Oxaloacetate. (S)-Malate + NAD+ <=> Oxaloacetate + NADH + H+ (R00342, EC 1.1.1.37). Catalysed by malate dehydrogenase: mdh (LQG66_21690).

Valine/isoleucine biosynthesis, pyruvate => valine / 2-oxobutanoate => isoleucine (module M00019, complete in this genome)
Step 1: Pyruvate <=> (S)-2-Acetolactate. (S)-2-Acetolactate + CO2 <=> 2 Pyruvate (R00226, EC 2.2.1.6). Catalysed by acetolactate synthase I/II/III large subunit: LQG66_05460, LQG66_07695, LQG66_11400, LQG66_17030, LQG66_33335; acetolactate synthase I/III small subunit: ilvN (LQG66_33345).
Step 2: (S)-2-Acetolactate <=> 3-Hydroxy-3-methyl-2-oxobutanoic acid (R05071, EC 1.1.1.86). Catalysed by ketol-acid reductoisomerase: LQG66_01025, ilvC (LQG66_33360).
Step 3: 3-Hydroxy-3-methyl-2-oxobutanoic acid => (R)-2,3-Dihydroxy-3-methylbutanoate. (R)-2,3-Dihydroxy-3-methylbutanoate + NADP+ <=> 3-Hydroxy-3-methyl-2-oxobutanoic acid + NADPH + H+ (R04440, EC 1.1.1.86). Catalysed by ketol-acid reductoisomerase: LQG66_01025, ilvC.
* Alternative to steps 2-3: (S)-2-Acetolactate => (R)-2,3-Dihydroxy-3-methylbutanoate. (R)-2,3-Dihydroxy-3-methylbutanoate + NADP+ <=> (S)-2-Acetolactate + NADPH + H+ (R04439, EC 1.1.1.86). Catalysed by ketol-acid reductoisomerase: LQG66_01025, ilvC.
Step 4: (R)-2,3-Dihydroxy-3-methylbutanoate <=> 3-Methyl-2-oxobutanoic acid. (R)-2,3-Dihydroxy-3-methylbutanoate <=> 3-Methyl-2-oxobutanoic acid + H2O (R04441, EC 4.2.1.9). Catalysed by dihydroxy-acid dehydratase: ilvD (LQG66_06445), ilvD (LQG66_12770), ilvD (LQG66_36385).
Step 5: 3-Methyl-2-oxobutanoic acid <=> L-Valine. L-Valine + 2-Oxoglutarate <=> 3-Methyl-2-oxobutanoic acid + L-Glutamate (R01214, EC 2.6.1.42). Catalysed by branched-chain amino acid aminotransferase: LQG66_26535, LQG66_30815.
Step 6: New starting compound: 2-Oxobutanoate <=> (S)-2-Aceto-2-hydroxybutanoate. Pyruvate + 2-Oxobutanoate <=> (S)-2-Aceto-2-hydroxybutanoate + CO2 (R08648, EC 2.2.1.6). Catalysed by acetolactate synthase I/II/III large subunit: LQG66_05460, LQG66_07695, LQG66_11400, LQG66_17030, LQG66_33335; acetolactate synthase I/III small subunit: ilvN.
Step 7: (S)-2-Aceto-2-hydroxybutanoate <=> (R)-3-Hydroxy-3-methyl-2-oxopentanoate (R05069, EC 1.1.1.86). Catalysed by ketol-acid reductoisomerase: LQG66_01025, ilvC.
Step 8: (R)-3-Hydroxy-3-methyl-2-oxopentanoate => (R)-2,3-Dihydroxy-3-methylpentanoate. (R)-2,3-Dihydroxy-3-methylpentanoate + NADP+ <=> (R)-3-Hydroxy-3-methyl-2-oxopentanoate + NADPH + H+ (R05068, EC 1.1.1.86). Catalysed by ketol-acid reductoisomerase: LQG66_01025, ilvC.
Step 9: (R)-2,3-Dihydroxy-3-methylpentanoate <=> (S)-3-Methyl-2-oxopentanoic acid. (R)-2,3-Dihydroxy-3-methylpentanoate <=> (S)-3-Methyl-2-oxopentanoic acid + H2O (R05070, EC 4.2.1.9). Catalysed by dihydroxy-acid dehydratase: ilvD.
Step 10: (S)-3-Methyl-2-oxopentanoic acid <=> L-Isoleucine. L-Isoleucine + 2-Oxoglutarate <=> (S)-3-Methyl-2-oxopentanoic acid + L-Glutamate (R02199, EC 2.6.1.42). Catalysed by branched-chain amino acid aminotransferase: LQG66_26535, LQG66_30815.

Glycolysis (Embden-Meyerhof pathway), glucose => pyruvate (module M00001, complete in this genome)
Step 1: alpha-D-Glucose <=> alpha-D-Glucose 6-phosphate. ATP + alpha-D-Glucose <=> ADP + alpha-D-Glucose 6-phosphate (R01786, EC 2.7.1.2). Catalysed by glucokinase: glk (LQG66_16190).
Step 2: alpha-D-Glucose 6-phosphate <=> D-Fructose 6-phosphate (R13199, EC 5.3.1.9). Catalysed by transaldolase / glucose-6-phosphate isomerase: LQG66_32080.
Step 3: D-Fructose 6-phosphate <=> D-Fructose 1,6-bisphosphate. ATP + D-Fructose 6-phosphate <=> ADP + D-Fructose 1,6-bisphosphate (R00756, EC 2.7.1.11). Catalysed by 6-phosphofructokinase 2: LQG66_16195.
Step 4: D-Fructose 1,6-bisphosphate <=> Glycerone phosphate + D-Glyceraldehyde 3-phosphate (R01068, EC 4.1.2.13). Catalysed by fructose-bisphosphate aldolase, class I: LQG66_19200; fructose-bisphosphate aldolase, class II: fba (LQG66_15790), fba (LQG66_19195).
Step 5: Glycerone phosphate <=> D-Glyceraldehyde 3-phosphate. D-Glyceraldehyde 3-phosphate <=> Glycerone phosphate (R01015, EC 5.3.1.1). Catalysed by triosephosphate isomerase (TIM): tpiA (LQG66_06605).
Step 6: D-Glyceraldehyde 3-phosphate <=> 3-Phospho-D-glyceroyl phosphate. D-Glyceraldehyde 3-phosphate + Orthophosphate + NAD+ <=> 3-Phospho-D-glyceroyl phosphate + NADH + H+ (R01061, EC 1.2.1.12). Catalysed by glyceraldehyde 3-phosphate dehydrogenase (phosphorylating): gap (LQG66_19175).
Step 7: 3-Phospho-D-glyceroyl phosphate <=> 3-Phospho-D-glycerate. ATP + 3-Phospho-D-glycerate <=> ADP + 3-Phospho-D-glyceroyl phosphate (R01512, EC 2.7.2.3). Catalysed by phosphoglycerate kinase: LQG66_19185.
Step 8: 3-Phospho-D-glycerate <=> 2-Phospho-D-glycerate. 2-Phospho-D-glycerate <=> 3-Phospho-D-glycerate (R01518, EC 5.4.2.11). Catalysed by 2,3-bisphosphoglycerate-dependent phosphoglycerate mutase: LQG66_22940.
Step 9: 2-Phospho-D-glycerate <=> Phosphoenolpyruvate. 2-Phospho-D-glycerate <=> Phosphoenolpyruvate + H2O (R00658, EC 4.2.1.11). Catalysed by enolase 1/2/3: eno (LQG66_06535).
Step 10: Phosphoenolpyruvate <=> Pyruvate. ATP + Pyruvate <=> ADP + Phosphoenolpyruvate (R00200, EC 2.7.1.40). Catalysed by pyruvate kinase: pyk (LQG66_18845), pyk (LQG66_35765).

De novo purine biosynthesis, PRPP + glutamine => IMP (module M00048, complete in this genome)
Step 1: 5-Phospho-alpha-D-ribose 1-diphosphate + L-Glutamine <=> 5-Phosphoribosylamine. 5-Phosphoribosylamine + Diphosphate + L-Glutamate <=> L-Glutamine + 5-Phospho-alpha-D-ribose 1-diphosphate + H2O (R01072, EC 2.4.2.14). Catalysed by amidophosphoribosyltransferase: purF (LQG66_02635).
Step 2: 5-Phosphoribosylamine <=> 5'-Phosphoribosylglycinamide. ATP + 5-Phosphoribosylamine + Glycine <=> ADP + Orthophosphate + 5'-Phosphoribosylglycinamide (R04144, EC 6.3.4.13). Catalysed by phosphoribosylamine---glycine ligase: purD (LQG66_30575).
Step 3: 5'-Phosphoribosylglycinamide <=> 5'-Phosphoribosyl-N-formylglycinamide. 10-Formyltetrahydrofolate + 5'-Phosphoribosylglycinamide <=> Tetrahydrofolate + 5'-Phosphoribosyl-N-formylglycinamide (R04325, EC 2.1.2.2). Catalysed by phosphoribosylglycinamide formyltransferase 1: purN (LQG66_02955).
Step 4: 5'-Phosphoribosyl-N-formylglycinamide <=> 2-(Formamido)-N1-(5'-phosphoribosyl)acetamidine. ATP + 5'-Phosphoribosyl-N-formylglycinamide + L-Glutamine + H2O <=> ADP + Orthophosphate + 2-(Formamido)-N1-(5'-phosphoribosyl)acetamidine + L-Glutamate (R04463, EC 6.3.5.3). Catalysed by phosphoribosylformylglycinamidine synthase subunit PurS: purS (LQG66_36535); phosphoribosylformylglycinamidine synthase subunit PurQ / glutaminase: purQ (LQG66_36545); phosphoribosylformylglycinamidine synthase subunit PurL: purL (LQG66_36595).
Step 5: 2-(Formamido)-N1-(5'-phosphoribosyl)acetamidine <=> Aminoimidazole ribotide. ATP + 2-(Formamido)-N1-(5'-phosphoribosyl)acetamidine <=> ADP + Orthophosphate + Aminoimidazole ribotide (R04208, EC 6.3.3.1). Catalysed by phosphoribosylformylglycinamidine cyclo-ligase: purM (LQG66_02950).
Step 6: Aminoimidazole ribotide <=> 5-Carboxyamino-1-(5-phospho-D-ribosyl)imidazole. Reaction R07404.
Step 7: 5-Carboxyamino-1-(5-phospho-D-ribosyl)imidazole <=> 1-(5-Phospho-D-ribosyl)-5-amino-4-imidazolecarboxylate (R07405, EC 5.4.99.18). Catalysed by 5-(carboxyamino)imidazole ribonucleotide mutase: purE (LQG66_18740).
Step 8: 1-(5-Phospho-D-ribosyl)-5-amino-4-imidazolecarboxylate <=> 1-(5'-Phosphoribosyl)-5-amino-4-(N-succinocarboxamide)-imidazole. Reaction R04591.
Step 9: 1-(5'-Phosphoribosyl)-5-amino-4-(N-succinocarboxamide)-imidazole <=> 1-(5'-Phosphoribosyl)-5-amino-4-imidazolecarboxamide. 1-(5'-Phosphoribosyl)-5-amino-4-(N-succinocarboxamide)-imidazole <=> Fumarate + 1-(5'-Phosphoribosyl)-5-amino-4-imidazolecarboxamide (R04559, EC 4.3.2.2). Catalysed by adenylosuccinate lyase: purB (LQG66_10480).
Step 10: 1-(5'-Phosphoribosyl)-5-amino-4-imidazolecarboxamide <=> 1-(5'-Phosphoribosyl)-5-formamido-4-imidazolecarboxamide. 10-Formyltetrahydrofolate + 1-(5'-Phosphoribosyl)-5-amino-4-imidazolecarboxamide <=> Tetrahydrofolate + 1-(5'-Phosphoribosyl)-5-formamido-4-imidazolecarboxamide (R04560, EC 2.1.2.3). Catalysed by phosphoribosylaminoimidazolecarboxamide formyltransferase / IMP cyclohydrolase: purH (LQG66_22040).
Step 11: 1-(5'-Phosphoribosyl)-5-formamido-4-imidazolecarboxamide <=> IMP. IMP + H2O <=> 1-(5'-Phosphoribosyl)-5-formamido-4-imidazolecarboxamide (R01127, EC 3.5.4.10). Catalysed by phosphoribosylaminoimidazolecarboxamide formyltransferase / IMP cyclohydrolase: purH.

Histidine biosynthesis, PRPP => histidine (module M00026, complete in this genome)
Step 1: 5-Phospho-alpha-D-ribose 1-diphosphate <=> 1-(5-Phospho-D-ribosyl)-ATP. 1-(5-Phospho-D-ribosyl)-ATP + Diphosphate <=> ATP + 5-Phospho-alpha-D-ribose 1-diphosphate (R01071, EC 2.4.2.17). Catalysed by ATP phosphoribosyltransferase: hisG (LQG66_30480).
Step 2: 1-(5-Phospho-D-ribosyl)-ATP <=> Phosphoribosyl-AMP. Reaction R04035.
Step 3: Phosphoribosyl-AMP <=> 5-(5-Phospho-D-ribosylaminoformimino)-1-(5-phosphoribosyl)-imidazole-4-carboxamide. Phosphoribosyl-AMP + H2O <=> 5-(5-Phospho-D-ribosylaminoformimino)-1-(5-phosphoribosyl)-imidazole-4-carboxamide (R04037, EC 3.5.4.19). Catalysed by phosphoribosyl-AMP cyclohydrolase: hisI (LQG66_09705).
Step 4: 5-(5-Phospho-D-ribosylaminoformimino)-1-(5-phosphoribosyl)-imidazole-4-carboxamide <=> N-(5'-Phospho-D-1'-ribulosylformimino)-5-amino-1-(5''-phospho-D-ribosyl)-4-imidazolecarboxamide (R04640, EC 5.3.1.16). Catalysed by phosphoribosylformimino-5-aminoimidazole carboxamide ribotide isomerase: hisA (LQG66_23220).
